One subsystem of Path2Models BMID000000142504, a genome-scale metabolic model of Enterococcus faecalis str. Symbioflor 1: 9 reactions and 6 genes.
The model assigns no subsystems; reactions are grouped by the KEGG pathway of their KEGG reaction, so a group may be only a fragment of its pathway. Arrows are two-way because the pipeline did not curate directions.

reaction | equation | compartment | EC | gene rule | PMID
Nicotinate D-ribonucleoside:orthophosphate ribosyltransferase | H(+) + nicotinate + alpha-D-ribose 1-phosphate(2-) <=> beta-D-ribosylnicotinate + phosphate | intracellular | 2.4.2.1 | EFS1_0131 or EFS1_0132 | -
Nicotinate D-ribonucleotide:diphosphate phosphoribosyltransferase | H(+) + nicotinate + 5-phosphoribosyl diphosphate <=> diphosphate(3-) + nicotinate beta-D-ribonucleotide | intracellular | 2.4.2.11 | EFS1_2098 | -
ATP:nicotinamide-nucleotide adenylyltransferase | H(+) + nicotinate beta-D-ribonucleotide + ATP <=> diphosphate(3-) + deamido-NAD(2-) | intracellular | 2.7.7.1, 2.7.7.18 | EFS1_2280 | -
deamido-NAD+:ammonia ligase (AMP-forming) | H(+) + diphosphate(3-) + AMP + NAD(+) <=> NH4(+) + ATP + deamido-NAD(2-) | intracellular | 6.3.1.5, 6.3.5.1 | EFS1_2097 | -
Deamido-NAD+:L-glutamine amido-ligase (AMP-forming) | H2O + ATP + deamido-NAD(2-) + L-glutamine zwitterion <=> H(+) + diphosphate(3-) + AMP + NAD(+) + L-glutamate | intracellular | 6.3.1.5, 6.3.5.1 | EFS1_2097 | -
ATP:nicotinamide-nucleotide adenylyltransferase | H(+) + ATP + beta-nicotinamide D-ribonucleotide <=> diphosphate(3-) + NAD(+) | intracellular | 2.7.7.1, 2.7.7.18 | EFS1_2280 | -
ATP:NAD+ 2'-phosphotransferase | H(+) + NADP(+) + ADP <=> ATP + NAD(+) | intracellular | 2.7.1.23 | EFS1_2139 | -
NADPH:NAD+ oxidoreductase | NADPH + NAD(+) <=> NADH(2-) + NADP(+) | intracellular | 1.6.1.1, 1.6.1.2 | EFS1_2139 | -
N-Ribosylnicotinamide:orthophosphate ribosyltransferase | H(+) + nicotinamide + alpha-D-ribose 1-phosphate(2-) <=> beta-nicotinamide D-riboside + phosphate | intracellular | 2.4.2.1 | EFS1_0131 or EFS1_0132 | -

Genes: EFS1_0131, EFS1_0132, EFS1_2280, EFS1_2097, EFS1_2098, EFS1_2139

Subsystem: Nicotinate and nicotinamide metabolism